Cardiolipin Biosynthesis CL(18:1(9Z)/14:0/18:4(6Z,9Z,12Z,15Z)/18:1(9Z)) (SMP0651812)

Organism: Rattus norvegicus
Category: Metabolite Pathway / Metabolic
Propagated by homology from SMP0213931

Summary:
Cardiolipin (CL) is an important component of the inner mitochondrial membrane where it constitutes about 20% of the total lipid composition. It is essential for the optimal function of numerous enzymes that are involved in mitochondrial energy metabolism (Wikipedia). Cardiolipin biosynthesis occurs mainly in the mitochondria, but there also exists an alternative synthesis route for CDP-diacylglycerol that takes place in the endoplasmic reticulum. This second route may supplement this pathway. All membrane-localized enzymes are coloured dark green in the image. First, dihydroxyacetone phosphate (or glycerone phosphate) from glycolysis is used by the cytosolic enzyme glycerol-3-phosphate dehydrogenase [NAD(+)] to synthesize sn-glycerol 3-phosphate. Second, the mitochondrial outer membrane enzyme glycerol-3-phosphate acyltransferase esterifies an acyl-group to the sn-1 position of sn-glycerol 3-phosphate to form 1-acyl-sn-glycerol 3-phosphate (lysophosphatidic acid or LPA). Third, the enzyme 1-acyl-sn-glycerol-3-phosphate acyltransferase converts LPA into phosphatidic acid (PA or 1,2-diacyl-sn-glycerol 3-phosphate) by esterifying an acyl-group to the sn-2 position of the glycerol backbone. PA is then transferred to the inner mitochondrial membrane to continue cardiolipin synthesis. Fourth, magnesium-dependent phosphatidate cytidylyltransferase catalyzes the conversion of PA into CDP-diacylglycerol. Fifth, CDP-diacylglycerol--glycerol-3-phosphate 3-phosphatidyltransferase synthesizes phosphatidylglycerophosphate (PGP). Sixth, phosphatidylglycerophosphatase and protein-tyrosine phosphatase dephosphorylates PGP to form phosphatidylglycerol (PG). Last, cardiolipin synthase catalyzes the synthesis of cardiolipin by transferring a phosphatidyl group from a second CDP-diacylglycerol to PG. It requires a divalent metal cation cofactor.

References:
PMID 15057822, PMID 22673903, PMID 15489334, PMID 15632090